EMBL GEMs Staphylococcus saprophyticus subsp saprophyticus ATCC 15305: genome-scale metabolic model of Staphylococcus saprophyticus subsp saprophyticus ATCC 15305
Built automatically with CarveMe from the RefSeq genome (Machado et al. 2018, PMID 30192979).

The model has 1115 reactions, 826 metabolites and 681 genes. Metabolites by compartment: cytosol 587, extracellular space 146, periplasm 93.
The model file names no subsystems; reactions are grouped by the subsystem or pathway that their identifiers have in BiGG, VMH, KEGG or MetaCyc, so a group may be only a fragment of its pathway.

Subsystems (reactions, genes):
- Exchange and demand reactions: 148, 0
- Cofactor and Prosthetic Group Biosynthesis: 95, 79
- Nucleotide Salvage Pathway: 84, 36
- Transport: 71, 90
- Transport, Inner Membrane: 61, 30
- Alternate Carbon Metabolism: 59, 52
- Transport, extracellular: 44, 52
- Cell Envelope Biosynthesis: 42, 23
- Glycerophospholipid metabolism: 36, 9
- Transport, Outer Membrane Porin: 33, 0
- Membrane Lipid Metabolism: 33, 16
- Purine and Pyrimidine Biosynthesis: 22, 24
- Inorganic Ion Transport and Metabolism: 21, 4
- Arginine and proline metabolism: 20, 21
- Methionine Metabolism: 20, 15
- Glycolysis / Gluconeogenesis: 19, 29
- Tyrosine, Tryptophan, and Phenylalanine Metabolism: 19, 21
- Oxidative Phosphorylation: 17, 25
- Histidine metabolism: 15, 13
- Valine, leucine, and isoleucine metabolism: 14, 9
- Threonine and Lysine Metabolism: 13, 14
- Pyruvate metabolism: 10, 9
- Citric Acid Cycle: 10, 14
- Cysteine Metabolism: 10, 15
- Glycine and Serine Metabolism: 10, 10
- Pentose phosphate pathway: 8, 8
- Sterol Biosynthesis: 6, 3
- Fatty Acid Metabolism: 6, 0
- Fatty acid synthesis: 6, 2
- Reactions with no subsystem: 6, 4
- Transport, Outer Membrane: 5, 0
- Folate Metabolism: 5, 5
- Alanine and Aspartate Metabolism: 5, 6
- Amino acids and related molecules: 5, 3
- 4 hydroxyphenylacetate catabolism: 4, 1
- Murein Recycling: 4, 1
- TCA cycle: 4, 6
- Carbohydrates and related molecules: 4, 2
- Pyrimidine metabolism: 4, 4
- Murein Biosynthesis: 4, 3
- Anaplerotic Reactions: 4, 5
- Tyrosine metabolism: 3, 1
- Fatty Acid Degradation: 3, 3
- Amino Acid Metabolism: 3, 3
- Methylglyoxal Metabolism: 3, 5
- Sulfur metabolism: 3, 2
- Purine metabolism: 3, 3
- Fatty acid activation: 3, 2
- Glutamate metabolism: 3, 5
- Glyoxylate Metabolism: 3, 4
- Mannan Metabolism: 3, 1
- NAD Metabolism: 3, 1
- Nitrogen metabolism: 3, 1
- Valine, leucine and isoleucine degradation: 3, 3
- Nucleotides and nucleic acids: 2, 2
- Nucleotides: 2, 2
- Glycerolipid metabolism: 2, 3
- Glycine, serine and threonine metabolism: 2, 3
- Butanoate metabolism: 2, 2
- Lipid & Cell Wall Metabolism: 2, 1
- Other Amino Acid Metabolism: 2, 2
- Riboflavin metabolism: 2, 2
- Polyprenyl Metabolism: 2, 1
- Phosphate and sulfur: 2, 3
- Biomass and maintenance functions: 2, 3
- Central Metabolism: 2, 3
- Aromatic Compounds Degradation, B Ketoadipate pathway: 1, 0
- Benzoate degradation: 1, 1
- Carbohydrate Metabolism: 1, 1
- Pyruvate Met: 1, 1
- Stickland Reaction: 1, 1
- Urea cycle/amino group metabolism: 1, 2
- Alternate Carbon and Nitrogen source, Amines and Polyamines Metabolism: 1, 1
- Nucleotide Metabolism: 1, 1
- Phenylacetyl-CoA pathway: 1, 0
- Methane metabolism: 1, 2
- Energy Metabolism: 1, 0
- Membrane bioenergetics: 1, 1
- Respiratory chain: 1, 0
- Galactose metabolism: 1, 1
- One carbon pool by folate: 1, 2
- Putative Transporters: 1, 1
- Glyoxylate and dicarboxylate metabolism: 1, 1
- Calvin cycle/Pentose phosphate pathway: 1, 0
- Glutathione metabolism: 1, 1
- Vitamins and Cofactor Biosynthesis: 1, 0
- Lipids: 1, 2
- Fatty acid elongation: 1, 2
- ATP-driven transport: 1, 2
- Starch and sucrose metabolism: 1, 1
- Terpenoid backbone biosynthesis: 1, 0
- Inositol phosphate metabolism: 1, 0
- Wood Ljungadhl Pathway: 1, 0
- Oxidoreduction of electron transfer metabolites: 1, 6
- Nicotinate and nicotinamide metabolism: 1, 1
- Channel-type facilitator: 1, 1
- Other: 1, 0
- Nitrite metabolism: 1, 1
- ORN transport: 1, 3
- Phenylalanine metabolism: 1, 0
- Respiration: 1, 1
- Raffinose Metabolism: 1, 1
- Fructose and mannose metabolism: 1, 1
- Secondary transporters: 1, 0
- Glycogen and sucrose metabolism: 1, 0
- Alanine, aspartate and glutamate metabolism: 1, 0
- FUM transport: 1, 0
- Cofactor and Prosthetic Group Metabolism: 1, 4
- Thiamine metabolism: 1, 1
- Tryptophan metabolism: 1, 1
- Aminosugar metabolism: 1, 1
- UREA CYCLE: 1, 7

Biomass reaction Biomass reaction: 0.000215957 10-Formyltetrahydrofolate + 0.497466 L-Alanine + 0.000215957 S-Adenosyl-L-methionine + 0.286451 L-Arginine + 0.233442 L-Asparagine + 0.233442 L-Aspartate + 52.4155 ATP + 0.00504062 Calcium + 0.00504062 Chloride + 0.000557809 Coenzyme A + 9.68419e-05 Co2+ + 0.129292 CTP + 0.000686609 Cu2+ + 0.0886878 L-Cysteine + 0.0253397 DATP + 0.0261638 DCTP + 0.0261638 DGTP + 0.0253397 DTTP + 0.000215957 Flavin adenine dinucleotide oxidized + 0.00650293 Fe2+ + 0.00756142 Fe3+ + 0.254849 L-Glutamine + 0.254849 L-Glutamate + 0.59329 Glycine + 0.208303 GTP + 47.0666 H2O + 0.0917461 L-Histidine + 0.281354 L-Isoleucine + 0.189029 Potassium + 0.436303 L-Leucine + 0.332324 L-Lysine + 0.148832 L-Methionine + 0.00840103 Magnesium + 0.000215957 5,10-Methylenetetrahydrofolate + 0.000669178 Mn2+ + 9.68419e-05 Menaquinol 8 + 0.00177318 Nicotinamide adenine dinucleotide + 0.000432883 Nicotinamide adenine dinucleotide phosphate + 0.179414 L-Phenylalanine + 0.214074 L-Proline + 0.000215957 Pyridoxal 5'-phosphate + 0.000215957 Riboflavin + 0.208977 L-Serine + 0.004201 Sulfate + 0.000215957 5,6,7,8-Tetrahydrofolate + 0.000215957 Thiamine diphosphate + 0.245675 L-Threonine + 0.0550478 L-Tryptophan + 0.133541 L-Tyrosine + 0.0968419 Undecaprenyl-diphospho-N-acetylmuramoyl-(N-acetylglucosamine)-L-ala-D-glu-meso-2,6-diaminopimeloyl-D-ala-D-ala + 0.139553 UTP + 0.409798 L-Valine + 0.000330231 Zinc => 52.2462 ADP + 52.2462 H+ + 52.242 Phosphate + 0.749462 Diphosphate